bin_004 (David-Lee86/min-com-choc): 5-aminoimidazole ribonucleotide biosynthesis I
Organism: an organism or community that the file does not name
5 reactions and 11 genes.

1. 5-Phosphoribosylamine:pyrophosphate phosphoribosyltransferase
   5-phospho-α-D-ribose 1-diphosphate + L-glutamine + H2O -> 5-phospho-β-D-ribosylamine + diphosphate + L-glutamate  (cytosol)
   Genes: (bin_004_contig4_100181_101200_-) or (bin_004_contig4_101197_101709_-)

2. 5-Phospho-D-ribosylamine:glycine ligase (ADP-forming)
   5-phospho-β-D-ribosylamine + ATP + glycine -> H+ + ADP + phosphate + N1-(5-phospho-β-D-ribosyl)glycinamide  (cytosol)
   Genes: (bin_004_contig4_96160_96978_-) or (bin_004_contig4_95717_96142_-)

3. 10-Formyltetrahydrofolate:5'-phosphoribosylglycinamide
   an N10-formyltetrahydrofolate + N1-(5-phospho-β-D-ribosyl)glycinamide -> a tetrahydrofolate + N2-formyl-N1-(5-phospho-β-D-ribosyl)glycinamide + H+  (cytosol)
   Genes: bin_004_contig4_98520_99125_-

4. 5'-Phosphoribosylformylglycinamide:L-glutamine amido-ligase
   ATP + N2-formyl-N1-(5-phospho-β-D-ribosyl)glycinamide + L-glutamine + H2O -> H+ + L-glutamate + ADP + phosphate + 2-(formamido)-N1-(5-phospho-β-D-ribosyl)acetamidine  (cytosol)
   Genes: (bin_004_contig4_101722_102846_-) or (bin_004_contig4_104230_104670_-) or (bin_004_contig4_104685_104933_-) or (bin_004_contig4_103997_104233_-) or (bin_004_contig4_102819_103964_-)

5. 2-(Formamido)-N1-(5-phosphoribosyl)acetamidine cyclo-ligase
   ATP + 2-(formamido)-N1-(5-phospho-β-D-ribosyl)acetamidine -> H+ + ADP + phosphate + 5-amino-1-(5-phospho-β-D-ribosyl)imidazole  (cytosol)
   Genes: bin_004_contig4_99031_100167_-